YL44 (AGStecher/OMM12-Resource): coenzyme M biosynthesis II
Organism: Akkermansia muciniphila
7 reactions and 2 genes.

1. L-Aspartate:2-oxoglutarate aminotransferase (rxn00260_c0), EC 2.6.1.1
   2-Oxoglutarate + L-Aspartate <-> L-Glutamate + Oxaloacetate  (cytosol)
   Genes: QQR33664_1 or QQR33868_1

2. L-Phenylalanine:2-oxoglutarate aminotransferase (rxn00493_c0), EC 2.6.1.1, 2.6.1.57, 2.6.1.27
   2-Oxoglutarate + L-Phenylalanine <-> L-Glutamate + Phenylpyruvate  (cytosol)
   Genes: QQR33664_1 or QQR33868_1

3. L-Tyrosine:2-oxoglutarate aminotransferase (rxn00527_c0), EC 2.6.1.1
   2-Oxoglutarate + L-Tyrosine <-> L-Glutamate + p-hydroxyphenylpyruvate  (cytosol)
   Genes: QQR33664_1 or QQR33868_1

4. L-Cysteine:2-oxoglutarate aminotransferase (rxn00647_c0), EC 2.6.1.1
   2-Oxoglutarate + L-Cysteine <-> L-Glutamate + Mercaptopyruvate  (cytosol)
   Genes: QQR33664_1 or QQR33868_1

5. L-Cysteate:2-oxoglutarate aminotransferase (rxn01757_c0), EC 2.6.1.1
   2-Oxoglutarate + L-Cysteate <-> L-Glutamate + 3-Sulfopyruvate  (cytosol)
   Genes: QQR33664_1 or QQR33868_1

6. 3-Sulfino-L-alanine:2-oxoglutarate aminotransferase (rxn01906_c0), EC 2.6.1.1
   2-Oxoglutarate + 3-Sulfinoalanine <-> L-Glutamate + 3-Sulfinopyruvate  (cytosol)
   Genes: QQR33664_1 or QQR33868_1

7. L-erythro-4-Hydroxyglutamate:2-oxoglutarate aminotransferase (rxn15507_c0), EC 2.6.1.1
   2-Oxoglutarate + (2S,4R)-2-amino-4-hydroxypentanedioate <-> L-Glutamate + (2R)-2-hydroxy-4-oxopentanedioate  (cytosol)
   Genes: QQR33664_1 or QQR33868_1

Genes: QQR33664_1, QQR33868_1